Proteus_mirabilis_HI4320_SEED_model (emmamglass/reconstructor): Arginine and proline metabolism
Organism: Proteus mirabilis HI4320
25 reactions and 21 genes.
The model file names no subsystems; reactions are grouped by the subsystem or pathway that their identifiers have in BiGG, VMH, KEGG or MetaCyc, so a group may be only a fragment of its pathway.

reaction | equation | compartment | EC | gene rule | PMID
Creatinine iminohydrolase | H2O + H+ + Creatinine ⇌ NH3 + N-Methylhydantoin | cytosol_0 | 3.5.4.1, 3.5.4.21 | fig|529507.6.peg.1266 | -
1-Pyrroline-4-hydroxy-2-carboxylate aminohydrolase (decyclizing) | NH3 + 2,5-Dioxopentanoate → H2O + H+ + 1-Pyrroline-4-hydroxy-2-carboxylate | cytosol_0 | 3.5.4.22 | fig|529507.6.peg.81 | -
gamma-glutamyl-gamma aminobutyric acid dehydrogenase | H2O + NADP + gamma-glutamyl-gamma-butyraldehyde → NADPH + 2 H+ + gamma-Glutamyl-GABA | cytosol_0 | 1.2.1.- | fig|529507.6.peg.3065 | -
L arginine carboxy lyase agmatine forming | L-Arginine + H+ → CO2 + Agmatine | cytosol_0 | 4.1.1.19 | fig|529507.6.peg.2043 | -
Agmatine amidinohydrolase | H2O + Agmatine → Urea + Putrescine | cytosol_0 | 3.5.3.11 | fig|529507.6.peg.2042 | -
4-Guanidinobutanoate amidinohydrolase | H2O + 4-Guanidinobutanoate ⇌ Urea + GABA | cytosol_0 | 3.5.3.7 | fig|529507.6.peg.1405 | -
L Arginine 4 aminobutanoate amidinotransferase | L-Arginine + GABA ⇌ Ornithine + 4-Guanidinobutanoate | cytosol_0 | 2.1.4.1 | fig|529507.6.peg.6 | -
L ornithine carboxy lyase putrescine forming | Ornithine + H+ → CO2 + Putrescine | cytosol_0 | 4.1.1.17 | fig|529507.6.peg.293 or fig|529507.6.peg.330 | -
N2-Acetyl-L-ornithine amidohydrolase | H2O + N-Acetylornithine ⇌ Acetate + Ornithine | cytosol_0 | 3.5.1.14, 3.5.1.16 | fig|529507.6.peg.312 | -
Carbamoyl-phosphate:L-ornithine carbamoyltransferase | Ornithine + Carbamoylphosphate → Phosphate + H+ + Citrulline | cytosol_0 | 2.1.3.3 | fig|529507.6.peg.3385 | -
L-Proline:NADP+ 5-oxidoreductase | NADP + L-Proline ⇌ NADPH + 2 H+ + 1-Pyrroline-5-carboxylate | cytosol_0 | 1.5.1.2 | fig|529507.6.peg.318 or fig|529507.6.peg.228 | -
L-Proline:NAD+ 5-oxidoreductase | NAD + L-Proline ⇌ NADH + 2 H+ + 1-Pyrroline-5-carboxylate | cytosol_0 | 1.5.1.2 | fig|529507.6.peg.318 or fig|529507.6.peg.228 | -
carbamoyl-phosphate:N2-acetyl-L-ornithine carbamoyltransferase | Carbamoylphosphate + N-Acetylornithine → Phosphate + H+ + N-Acetyl-L-citrulline | cytosol_0 | 2.1.3.9 | fig|529507.6.peg.231 | -
4-Aminobutyraldehyde:NAD+ oxidoreductase | H2O + NADP + 4-Aminobutanal → NADPH + 2 H+ + GABA | cytosol_0 | 1.2.1.3 | fig|529507.6.peg.2061 | -
4-aminobutanal:NAD+ 1-oxidoreductase | H2O + NAD + 4-Aminobutanal → NADH + 2 H+ + GABA | cytosol_0 | 1.2.1.-, 1.2.1.19, 1.2.1.3 | fig|529507.6.peg.2061 or fig|529507.6.peg.3065 | -
rxn05126 | H2O + NAD + gamma-glutamyl-gamma-butyraldehyde → NADH + 2 H+ + gamma-Glutamyl-GABA | cytosol_0 | 1.2.1.- | fig|529507.6.peg.3065 | -
trans-4-Hydroxy-L-proline:NADP+ 5-oxidoreductase | NADP + trans-4-Hydroxy-L-proline ⇌ NADPH + 2 H+ + 3-Hydroxy-L-1-pyrroline-5-carboxylate | cytosol_0 | 1.5.1.2 | fig|529507.6.peg.228 | -
trans-4-Hydroxy-L-proline:NAD+ 5-oxidoreductase | NAD + trans-4-Hydroxy-L-proline ⇌ NADH + 2 H+ + 3-Hydroxy-L-1-pyrroline-5-carboxylate | cytosol_0 | 1.5.1.2 | fig|529507.6.peg.228 | -
N acetyl L glutamate 5 semialdehyde NADP plus 5 oxidoreductase phosphrylating | NADPH + H+ + n-acetylglutamyl-phosphate → NADP + Phosphate + 2-Acetamido-5-oxopentanoate | cytosol_0 | 1.2.1.38 | fig|529507.6.peg.3164 | -
Urea-1-carboxylate amidohydrolase | H2O + 3 H+ + Allophanate → 2 CO2 + 2 NH3 | cytosol_0 | 3.5.1.54 | fig|529507.6.peg.3478 and fig|529507.6.peg.3478 | -
ATP:L-glutamate 5-phosphotransferase | ATP + L-Glutamate ⇌ ADP + L-Glutamyl 5-phosphate | cytosol_0 | 2.7.2.11 | fig|529507.6.peg.352 | -
L glutamate 5 semialdehyde NADP plus 5 oxidoreductase phosphorylating | NADPH + H+ + L-Glutamyl 5-phosphate → NADP + Phosphate + L-Glutamate5-semialdehyde | cytosol_0 | 1.2.1.41 | fig|529507.6.peg.353 | -
L-glutamate 5-semialdehyde dehydratase (spontaneous) | L-Glutamate5-semialdehyde → H2O + H+ + 1-Pyrroline-5-carboxylate | cytosol_0 | - | unknown gene | -
L-Glutamate 5-semialdehyde:NAD+ oxidoreductase | H2O + NAD + L-Glutamate5-semialdehyde → NADH + L-Glutamate + 2 H+ | cytosol_0 | 1.2.1.88, 1.5.1.12 | fig|529507.6.peg.1566 | -
Acetyl-CoA:L-glutamate N-acetyltransferase | Acetyl-CoA + L-Glutamate → CoA + H+ + N-Acetyl-L-glutamate | cytosol_0 | 2.3.1.1 | fig|529507.6.peg.2254 | -

Genes: fig|529507.6.peg.352, fig|529507.6.peg.2254, fig|529507.6.peg.1266, fig|529507.6.peg.293, fig|529507.6.peg.330, fig|529507.6.peg.81, fig|529507.6.peg.3065, fig|529507.6.peg.2043, fig|529507.6.peg.1405, fig|529507.6.peg.318, fig|529507.6.peg.228, fig|529507.6.peg.231, fig|529507.6.peg.312, fig|529507.6.peg.2042, fig|529507.6.peg.6, fig|529507.6.peg.2061, fig|529507.6.peg.353, fig|529507.6.peg.3164, fig|529507.6.peg.1566, fig|529507.6.peg.3478, fig|529507.6.peg.3385